Path2Models BMID000000141404: Atrazine degradation
Organism: Helicobacter pylori (strain B8)
2 reactions and 5 genes.
The model assigns no subsystems; reactions are grouped by the KEGG pathway of their KEGG reaction, so a group may be only a fragment of its pathway. Arrows are two-way because the pipeline did not curate directions.

1. Urea amidohydrolase, EC 3.5.1.5
   2 H(+) + urea + H2O <-> CO(2) + 2 NH4(+)  (intracellular)
   Genes: HPB8_1492 or HPB8_1493 or MetaCyc_GJAE_1518_MONOMER or MetaCyc_GJAE_1519_MONOMER

2. R05572, EC 3.8.1.-
   H2O + deisopropylatrazine <-> H(+) + Cl(-) + 4-amino-6-(ethylamino)-1,3,5-triazin-2-ol  (intracellular)
   Genes: HPB8_1295

Genes: HPB8_1492, HPB8_1493, MetaCyc_GJAE_1518_MONOMER, MetaCyc_GJAE_1519_MONOMER, HPB8_1295